Cardiolipin Biosynthesis CL(i-16:0/a-17:0/i-18:0/24:0) (PW375103)

Organism: Homo sapiens
Category: Metabolic

Description
Cardiolipin (CL) is an important component of the inner mitochondrial membrane where it constitutes about 20% of the total lipid composition. It is essential for the optimal function of numerous enzymes that are involved in mitochondrial energy metabolism (Wikipedia). Cardiolipin biosynthesis occurs mainly in the mitochondria, but there also exists an alternative synthesis route for CDP-diacylglycerol that takes place in the endoplasmic reticulum. This second route may supplement this pathway. All membrane-localized enzymes are coloured dark green in the image. First, dihydroxyacetone phosphate (or glycerone phosphate) from glycolysis is used by the cytosolic enzyme glycerol-3-phosphate dehydrogenase [NAD(+)] to synthesize sn-glycerol 3-phosphate. Second, the mitochondrial outer membrane enzyme glycerol-3-phosphate acyltransferase esterifies an acyl-group to the sn-1 position of sn-glycerol 3-phosphate to form 1-acyl-sn-glycerol 3-phosphate (lysophosphatidic acid or LPA). Third, the enzyme 1-acyl-sn-glycerol-3-phosphate acyltransferase converts LPA into phosphatidic acid (PA or 1,2-diacyl-sn-glycerol 3-phosphate) by esterifying an acyl-group to the sn-2 position of the glycerol backbone. PA is then transferred to the inner mitochondrial membrane to continue cardiolipin synthesis. Fourth, magnesium-dependent phosphatidate cytidylyltransferase catalyzes the conversion of PA into CDP-diacylglycerol. Fifth, CDP-diacylglycerol--glycerol-3-phosphate 3-phosphatidyltransferase synthesizes phosphatidylglycerophosphate (PGP). Sixth, phosphatidylglycerophosphatase and protein-tyrosine phosphatase dephosphorylates PGP to form phosphatidylglycerol (PG). Last, cardiolipin synthase catalyzes the synthesis of cardiolipin by transferring a phosphatidyl group from a second CDP-diacylglycerol to PG. It requires a divalent metal cation cofactor.

Reactions among these elements
1. Dihydroxyacetone phosphate + NADH => Glycerol 3-phosphate + NAD; catalyst: Glycerol-3-phosphate dehydrogenase [NAD(+)], cytoplasmic (GPD1)

Proteins
Glycerol-3-phosphate dehydrogenase [NAD(+)], cytoplasmic (GPD1, P21695); 1-Acyl-sn-glycerol-3-phosphate acyltransferase epsilon (AGPAT5, Q9NUQ2); Phosphatidate cytidylyltransferase 2 (CDS2, O95674); CDP-diacylglycerol--glycerol-3-phosphate 3-phosphatidyltransferase, mitochondrial (PGS1, Q32NB8); Phosphatidylglycerophosphatase and protein-tyrosine phosphatase 1 (PTPMT1, Q8WUK0); Cardiolipin synthase (CRLS1, Q9UJA2); Glycerol-3-phosphate acyltransferase

Genes in the diagram
GPAM

Metabolites
Anteisoheptadecanoyl-CoA; CDP-DG(i-16:0/a-17:0); Coenzyme A; Cytidine monophosphate; Cytidine triphosphate; Dihydroxyacetone phosphate; Glycerol 3-phosphate; Hydrogen Ion; Isohexadecanoyl-CoA; NAD; NADH; PG(16:0/16:0); Phosphate; Pyrophosphate; Water

References
PMID 16678169, PMID 21173190, PMID 22409430, PMID 16460752